One subsystem of bin32.mdl (vicru93/Community-scale-metabolic-modelling-in-AD), a genome-scale metabolic model of an organism or community that the file does not name: 3 reactions and 4 genes.
The model file names no subsystems; reactions are grouped by the subsystem or pathway that their identifiers have in BiGG, VMH, KEGG or MetaCyc, so a group may be only a fragment of its pathway.

reaction | equation | compartment | EC | gene rule | PMID
1-Deoxy-D-xylulose-5-phosphate pyruvate-lyase (carboxylating) | Pyruvate + H+ + Glyceraldehyde3-phosphate → CO2 + 1-deoxy-D-xylulose5-phosphate | cytosol | 2.2.1.7 | bin32.fa_assembly.RAST.CDS.1124 and bin32.fa_assembly.RAST.CDS.1124_mRNA | -
ATP:thiamine phosphotransferase | ATP + Thiamin → ADP + H+ + Thiamine phosphate | cytosol | 2.7.1.89 | - | -
ATP:thiamin-phosphate phosphotransferase | ATP + H+ + Thiamine phosphate → ADP + TPP | cytosol | 2.7.4.16 | bin32.fa_assembly.RAST.CDS.264_mRNA and bin32.fa_assembly.RAST.CDS.264 | -

Genes: bin32.fa_assembly.RAST.CDS.1124, bin32.fa_assembly.RAST.CDS.1124_mRNA, bin32.fa_assembly.RAST.CDS.264_mRNA, bin32.fa_assembly.RAST.CDS.264

Subsystem: Thiamine metabolism